Path2Models BMID000000142023: Histidine metabolism
Organism: Lactobacillus rhamnosus (strain ATCC 53103 / GG)
14 reactions and 25 genes.
The model assigns no subsystems; reactions are grouped by the KEGG pathway of their KEGG reaction, so a group may be only a fragment of its pathway. Arrows are two-way because the pipeline did not curate directions.

reaction | equation | compartment | EC | gene rule | PMID
MNXR55088_i: 1-(5-phospho-D-ribosyl)-ATP:diphosphate phospho-alpha-D-ribosyl-transferase | ATP + 5-phosphoribosyl diphosphate ⇌ diphosphate(3-) + 1-(5-phospho-D-ribosyl)-ATP | intracellular | 2.4.2.17 | LGG_01444 or LGG_01445 or MetaCyc_GCGS_1430_MONOMER or MetaCyc_GCGS_1431_MONOMER | -
MNXR4426_i: Phosphoribosyl-ATP pyrophosphohydrolase | H(+) + diphosphate(3-) + 1-(5-phosphoribosyl)-5'-AMP ⇌ 1-(5-phospho-D-ribosyl)-ATP + H2O | intracellular | 3.6.1.31 | LGG_01436 or MetaCyc_GCGS_1423_MONOMER | -
MNXR3090_i: D-erythro-1-(Imidazol-4-yl)glycerol 3-phosphate hydro-lyase | 3-(imidazol-4-yl)-2-oxopropyl phosphate(2-) + H2O ⇌ D-erythro-1-(imidazol-4-yl)glycerol 3-phosphate(2-) | intracellular | 4.2.1.19 | LGG_01441 or MetaCyc_GCGS_1428_MONOMER | -
MNXR31741_i: R04558 | H(+) + D-erythro-1-(imidazol-4-yl)glycerol 3-phosphate(2-) + 5-amino-1-(5-phospho-D-ribosyl)imidazole-4-carboxamide(2-) + L-glutamate ⇌ 5-[(5-phospho-1-deoxy-D-ribulos-1-ylimino)methylamino]-1-(5-phospho-D-ribosyl)imidazole-4-carboxamide + L-glutamine zwitterion | intracellular | 2.4.2.-, 4.1.3.- | LGG_01438 or LGG_01440 or MetaCyc_GCGS_1425_MONOMER or MetaCyc_GCGS_1427_MONOMER | -
MNXR4439_i: N-(5'-Phospho-D-ribosylformimino)-5-amino-1- (5''-phospho-D-ribosyl)-4-imidazolecarboxamide ketol-isomerase | 1-(5-phospho-D-ribosyl)-5-[(5-phospho-D-ribosylamino)methylideneamino]imidazole-4-carboxamide(4-) ⇌ 5-[(5-phospho-1-deoxy-D-ribulos-1-ylimino)methylamino]-1-(5-phospho-D-ribosyl)imidazole-4-carboxamide | intracellular | 5.3.1.16 | LGG_01439 | -
MNXR4424_i: 1-(5-phospho-D-ribosyl)-AMP 1,6-hydrolase | 1-(5-phospho-D-ribosyl)-5-[(5-phospho-D-ribosylamino)methylideneamino]imidazole-4-carboxamide(4-) ⇌ 1-(5-phosphoribosyl)-5'-AMP + H2O | intracellular | 3.5.4.19 | LGG_01437 or MetaCyc_GCGS_1424_MONOMER | -
MNXR790_i: S-adenosyl-L-methionine:L-histidine N-methyltransferase | H(+) + S-adenosyl-L-homocysteine + N(pros)-methyl-L-histidine ⇌ L-histidine zwitterion + S-adenosyl-L-methionine | intracellular | 2.1.1.- | LGG_01834 | -
MNXR59227_i: L-histidinal:NAD+ oxidoreductase | H2O + L-histidinal + NAD(+) ⇌ 2 H(+) + NADH(2-) + L-histidine zwitterion | intracellular | 1.1.1.23 | LGG_01443 or MetaCyc_GCGS_1429_MONOMER | -
MNXR58251_i: L-Histidinol:NAD+ oxidoreductase | H(+) + NADH(2-) + L-histidinal ⇌ L-histidinol(1+) + NAD(+) | intracellular | 1.1.1.23 | LGG_01443 or MetaCyc_GCGS_1429_MONOMER | -
MNXR2969_i: L-Histidinol-phosphate phosphohydrolase | L-histidinol(1+) + phosphate ⇌ L-histidinol phosphate(1-) + H2O | intracellular | 3.1.3.15 | LGG_01223 | -
MNXR31722_i: 5-Amino-2-oxopentanoate:2-oxoglutarate aminotransferase | 3-(imidazol-4-yl)-2-oxopropyl phosphate(2-) + L-glutamate ⇌ L-histidinol phosphate(1-) + 2-oxoglutarate | intracellular | 2.6.1.9 | LGG_01435 or LGG_01446 or MetaCyc_GCGS_1422_MONOMER or MetaCyc_GCGS_1432_MONOMER | -
MNXR33152_i: N-Formimino-L-glutamate formiminohydrolase | H2O + N-formimidoyl-L-glutamate(1-) ⇌ formamide + L-glutamate | intracellular | 3.5.3.8 | LGG_01594 | -
MNXR32839_i: 5-Formiminotetrahydrofolate:L-glutamate N-formiminotransferase | L-glutamate + 5-formimidoyltetrahydrofolate(2-) ⇌ N-formimidoyl-L-glutamate(1-) + (6S)-5,6,7,8-tetrahydrofolate | intracellular | 2.1.2.5, 4.3.1.4 | LGG_01594 | -
MNXR31971_i: N-Formyl-L-glutamate amidohydrolase | formate + L-glutamate ⇌ N-formyl-L-glutamate(2-) + H2O | intracellular | 3.5.1.68 | MetaCyc_GCGS_1575_MONOMER | -